Cardiolipin Biosynthesis CL(i-15:0/i-18:0/i-21:0/i-24:0) (SMP0575622)

Organism: Bos taurus
Category: Metabolite Pathway / Metabolic
Propagated by homology from SMP0465985

Summary
Cardiolipin (CL) is an important component of the inner mitochondrial membrane where it constitutes about 20% of the total lipid composition. It is essential for the optimal function of numerous enzymes that are involved in mitochondrial energy metabolism (Wikipedia). Cardiolipin biosynthesis occurs mainly in the mitochondria, but there also exists an alternative synthesis route for CDP-diacylglycerol that takes place in the endoplasmic reticulum. This second route may supplement this pathway. All membrane-localized enzymes are coloured dark green in the image. First, dihydroxyacetone phosphate (or glycerone phosphate) from glycolysis is used by the cytosolic enzyme glycerol-3-phosphate dehydrogenase [NAD(+)] to synthesize sn-glycerol 3-phosphate. Second, the mitochondrial outer membrane enzyme glycerol-3-phosphate acyltransferase esterifies an acyl-group to the sn-1 position of sn-glycerol 3-phosphate to form 1-acyl-sn-glycerol 3-phosphate (lysophosphatidic acid or LPA). Third, the enzyme 1-acyl-sn-glycerol-3-phosphate acyltransferase converts LPA into phosphatidic acid (PA or 1,2-diacyl-sn-glycerol 3-phosphate) by esterifying an acyl-group to the sn-2 position of the glycerol backbone. PA is then transferred to the inner mitochondrial membrane to continue cardiolipin synthesis. Fourth, magnesium-dependent phosphatidate cytidylyltransferase catalyzes the conversion of PA into CDP-diacylglycerol. Fifth, CDP-diacylglycerol--glycerol-3-phosphate 3-phosphatidyltransferase synthesizes phosphatidylglycerophosphate (PGP). Sixth, phosphatidylglycerophosphatase and protein-tyrosine phosphatase dephosphorylates PGP to form phosphatidylglycerol (PG). Last, cardiolipin synthase catalyzes the synthesis of cardiolipin by transferring a phosphatidyl group from a second CDP-diacylglycerol to PG. It requires a divalent metal cation cofactor.

Proteins
Glycerol-3-phosphate dehydrogenase [NAD(+)], cytoplasmic (GPD1, Q5EA88); Glycerol-3-phosphate dehydrogenase [NAD(+)], cytoplasmic (GPD1, Q2HJE6); Phosphatidate cytidylyltransferase 2 (CDS2, A0JNC1); CDP-diacylglycerol--glycerol-3-phosphate 3-phosphatidyltransferase, mitochondrial (PGS1, Q2KJ28); Glycerol-3-phosphate acyltransferase; 1-Acyl-sn-glycerol-3-phosphate acyltransferase epsilon; Phosphatidylglycerophosphatase and protein-tyrosine phosphatase 1; Cardiolipin synthase

Genes in the diagram
GPAM, AGPAT4, PTPMT1, CRLS1

Metabolites
CDP-DG(i-15:0/i-18:0); CDP-DG(i-21:0/i-24:0); Coenzyme A; Cytidine monophosphate; Cytidine triphosphate; Dihydroxyacetone phosphate; Glycerol 3-phosphate; Hydrogen Ion; Isooctadecanoyl-CoA; Isopentadecanoyl-CoA; LysoPA(i-15:0/0:0); NAD; NADH; PG(16:0/16:0); Phosphate; Pyrophosphate; Water

Reactions among these elements
1. Dihydroxyacetone phosphate + NADH => Glycerol 3-phosphate + NAD; catalysed by Glycerol-3-phosphate dehydrogenase [NAD(+)], cytoplasmic (GPD1)
2. Isopentadecanoyl-CoA + Glycerol 3-phosphate => Coenzyme A + LysoPA(i-15:0/0:0); catalysed by Glycerol-3-phosphate acyltransferase

References
PMID 16305752, PMID 16276094, PMID 19393038